Path2Models BMID000000142773: Porphyrin and chlorophyll metabolism
Organism: Nostoc sp. PCC 7107
62 reactions and 51 genes.
The model assigns no subsystems; reactions are grouped by the KEGG pathway of their KEGG reaction, so a group may be only a fragment of its pathway. Arrows are two-way because the pipeline did not curate directions.

reaction | equation | compartment | EC | gene rule | PMID
Bilirubin:NAD+ oxidoreductase | H(+) + NADH(2-) + biliverdin(2-) <-> bilirubin(2-) + NAD(+) | intracellular | 1.3.1.24 | Nos7107_2542 | -
Bilirubin:NADP+ oxidoreductase | H(+) + biliverdin(2-) + NADPH <-> NADP(+) + bilirubin(2-) | intracellular | 1.3.1.24 | Nos7107_2542 | -
magnesium-protoporphyrin-IX 13-monomethyl ester,NADPH:oxygen oxidoreductase (hydroxylating) | 2 H2O + NADP(+) + divinyl protochlorophyllide a <-> H(+) + dioxygen + NADPH + 131-oxo-magnesium-protoporphyrin IX 13-monomethyl ester | intracellular | 1.14.13.81 | Nos7107_1361 or Nos7107_5431 | -
magnesium-protoporphyrin-IX 13-monomethyl ester,NADPH:oxygen oxidoreductase (hydroxylating) | 2 H2O + NADP(+) + 131-oxo-magnesium-protoporphyrin IX 13-monomethyl ester <-> H(+) + dioxygen + NADPH + 131-hydroxy-magnesium-protoporphyrin IX 13-monomethyl ester | intracellular | 1.14.13.81 | Nos7107_1361 or Nos7107_5431 | -
magnesium-protoporphyrin-IX 13-monomethyl ester,NADPH:oxygen oxidoreductase (hydroxylating) | H2O + NADP(+) + 131-hydroxy-magnesium-protoporphyrin IX 13-monomethyl ester <-> H(+) + dioxygen + NADPH + magnesium-protoporphyrin IX 13-monomethyl ester | intracellular | 1.14.13.81 | Nos7107_1361 or Nos7107_5431 | -
S-adenosyl-L-methionine:magnesium-protoporphyrin-IX O-methyltransferase | S-adenosyl-L-homocysteine + magnesium-protoporphyrin IX 13-monomethyl ester <-> S-adenosyl-L-methionine + Mg-protoporphyrin | intracellular | 2.1.1.11 | Nos7107_0451 | -
coproporphyrinogen-III:S-adenosyl-L-methionine oxidoreductase(decarboxylating) | 2 CO(2) + 2 5'-deoxyadenosine + protoporphyrinogen(2-) + 2 L-methionine zwitterion <-> 2 S-adenosyl-L-methionine + coproporphyrinogen III(4-) | intracellular | 1.3.99.22 | Nos7107_3121 or Nos7107_5429 or Nos7107_2520 | -
S-adenosyl-L-methionine:uroporphyrin-III C-methyltransferase | H(+) + 2 S-adenosyl-L-homocysteine + dihydrosirohydrochlorin <-> 2 S-adenosyl-L-methionine + uroporphyrinogen III(8-) | intracellular | 2.1.1.107 | Nos7107_2805 or Nos7107_4221 | -
S-adenosyl-L-methionine:cobalt-factor-II C20-methyltransferase | H(+) + S-adenosyl-L-homocysteine + cobalt-factor III <-> S-adenosyl-L-methionine + cobalt-sirohydrochlorin | intracellular | 2.1.1.151 | Nos7107_0440 | -
R05809 | S-adenosyl-L-homocysteine + cobalt-precorrin 4 <-> S-adenosyl-L-methionine + cobalt-precorrin 3 | intracellular | 2.1.1.131 | Nos7107_1951 | -
cobalt-precorrin-4 methyltransferase | H(+) + S-adenosyl-L-homocysteine + cobalt-precorrin 5 <-> S-adenosyl-L-methionine + cobalt-precorrin 4 | intracellular | 2.1.1.133 | Nos7107_4336 | -
S-adenosyl-L-methionine:precorrin-7 C15-methyltransferase (C-12-decarboxylating) | H(+) + S-adenosyl-L-homocysteine + cobalt-precorrin-8X <-> S-adenosyl-L-methionine + cobalt-precorrin-7 | intracellular | 2.1.1.196 | Nos7107_4007 | -
S-adenosyl-L-methionine:precorrin-4 C20-methyltransferase | H(+) + precorrin-3A(7-) + S-adenosyl-L-homocysteine <-> S-adenosyl-L-methionine + dihydrosirohydrochlorin | intracellular | 2.1.1.130 | Nos7107_0440 | -
S-adenosyl-L-methionine:precorrin-3B C17-methyltransferase | 2 H(+) + precorrin-4(8-) + S-adenosyl-L-homocysteine <-> precorrin-3B(7-) + S-adenosyl-L-methionine | intracellular | 2.1.1.131 | Nos7107_1951 | -
S-adenosyl-L-methionine:precorrin-4 C11 methyltransferase | H(+) + precorrin-5(8-) + S-adenosyl-L-homocysteine <-> precorrin-4(8-) + S-adenosyl-L-methionine | intracellular | 2.1.1.133 | Nos7107_4336 | -
S-Adenosyl-L-methionine:1-precorrin-6Y C5,15-methyltransferase (C-12-decarboxylating) | 2 H(+) + CO(2) + precorrin-8X(7-) + 2 S-adenosyl-L-homocysteine <-> 2 S-adenosyl-L-methionine + precorrin-6B | intracellular | 2.1.1.132 | Nos7107_1074 | -
S-adenosyl-L-methionine:cobalt-precorrin-5B (C1)-methyltransferase | 2 H(+) + S-adenosyl-L-homocysteine + cobalt-precorrin-6A <-> S-adenosyl-L-methionine + Cobalt-precorrin 5B | intracellular | 2.1.1.195 | Nos7107_5184 | -
cobalt-precorrin 5A acylhydrolase | H(+) + acetaldehyde + Cobalt-precorrin 5B <-> 2 H(+) + H2O + cobalt-precorrin 5 | intracellular | 3.7.1.12 | Nos7107_1951 | -
precorrin-6Y:NADP+ oxidoreductase | H(+) + H(+) + precorrin-6A + NADPH <-> NADP(+) + precorrin-6B | intracellular | 1.3.1.54 | Nos7107_5094 | -
chlorophyllide-a:NADP+ 7,8-oxidoreductase | H(+) + NADPH + divinyl protochlorophyllide a <-> Divinyl chlorophyllide a + NADP(+) | intracellular | 1.3.1.33 | Nos7107_1104 | -
Chlorophyllide-a:NADP+ 7,8-oxidoreductase | H(+) + NADPH + monovinyl protochlorophyllide a <-> NADP(+) + chlorophyllide a | intracellular | 1.3.1.33 | Nos7107_1104 or Nos7107_1417 or Nos7107_1419 or Nos7107_2455 | -
chlorophyllide-a:phytyl-diphosphate phytyltransferase | H(+) + diphosphate(3-) + chlorophyll a <-> H(+) + chlorophyllide a + Phytyl diphosphate | intracellular | 2.5.1.62, 3.1.1.14 | Nos7107_0790 | -
ATP-dependent ferredoxin:protochlorophyllide-a 7,8-oxidoreductase | reduced ferredoxin + 2 ATP + chlorophyllide a <-> oxidized ferredoxin + 2 ADP + 2 phosphate + monovinyl protochlorophyllide a | intracellular | 1.3.7.7 | Nos7107_1417 or Nos7107_1419 or Nos7107_2455 or Nos7107_1104 | -
(3Z)-phycocyanobilin:ferredoxin oxidoreductase | reduced ferredoxin + biliverdin(2-) <-> oxidized ferredoxin + (3Z)-Phycocyanobilin | intracellular | 1.3.7.5 | Nos7107_0069 | -
chlorophyll chlorophyllidohydrolase | H2O + chlorophyll a <-> H(+) + phytol + chlorophyllide a | intracellular | 3.1.1.14 | Nos7107_0790 | -
chlorophyll chlorophyllidohydrolase | H(+) + phytol + chlorophyllide b <-> chlorophyll b + H2O | intracellular | 3.1.1.14 | Nos7107_0790 | -
chlorophyllide-b:phytyl-diphosphate phytyltransferase | H(+) + chlorophyll b + diphosphate(3-) <-> H(+) + Phytyl diphosphate + chlorophyllide b | intracellular | 2.5.1.-, 2.5.1.62 | Nos7107_0790 | -
L-glutamate-semialdehyde: NADP+ oxidoreductase(L-glutamyl-tRNA(Glu)-forming) | H(+) + NADPH + L-glutamyl-tRNA(Glu) <-> (S)-4-amino-5-oxopentanoic acid zwitterion + NADP(+) + tRNA(Glu) | intracellular | 1.2.1.70 | Nos7107_0928 | -
(S)-4-Amino-5-oxopentanoate 4,5-aminomutase | 5-aminolevulinate <-> (S)-4-amino-5-oxopentanoic acid zwitterion | intracellular | 5.4.3.8 | Nos7107_4616 | -
R05812 | H(+) + cobalt-precorrin-6A + NADPH <-> NADP(+) + cobalt-dihydro-precorrin 6 | intracellular | 1.3.1.54 | Nos7107_5094 | -
R09058 | 3 H(+) + H(+) + Geranylgeranyl diphosphate + 3 NADPH + Bacteriochlorophyllide a <-> diphosphate(3-) + bacteriochlorophyll a + 3 NADP(+) | intracellular | - | Nos7107_0790 or Nos7107_1348 | -
R09057 | 3 H(+) + Bacteriochlorophyllide b + Geranylgeranyl diphosphate + 3 NADPH <-> diphosphate(3-) + 3 NADP(+) + Bacterio-chlorophyll b | intracellular | - | Nos7107_0790 or Nos7107_1348 | -
protoheme IX farnesyltransferase | H2O + heme b + Farnesyl diphosphate <-> diphosphate(3-) + ferroheme o | intracellular | 2.5.1.- | Nos7107_1622 | -
R07412 | ferroheme o <-> heme a | intracellular | - | Nos7107_1623 | -
L-glutamate:tRNA(Glu) ligase (AMP-forming) | ATP + L-glutamate + tRNA(Glu) <-> diphosphate(3-) + AMP + L-glutamyl-tRNA(Glu) | intracellular | 6.1.1.17, 6.1.1.24 | Nos7107_2629 | -
R05222 | H(+) + GTP + adenosylcobinamide phosphate(1-) <-> diphosphate(3-) + adenosylcobinamide-GDP | intracellular | 2.7.7.62 | Nos7107_2032 | -
R05223 | H(+) + GMP(3-) + adenosylcobalamin <-> adenosylcobinamide-GDP + alpha-ribazole | intracellular | 2.7.8.26 | Nos7107_3748 | -
Uroporphyrinogen-III carboxy-lyase | 4 H(+) + uroporphyrinogen III(8-) <-> 4 CO(2) + coproporphyrinogen III(4-) | intracellular | 4.1.1.37 | Nos7107_0122 | -
Coproporphyrinogen:oxygen oxidoreductase(decarboxylating) | 2 H(+) + dioxygen + coproporphyrinogen III(4-) <-> 2 CO(2) + 2 H2O + protoporphyrinogen(2-) | intracellular | 1.3.3.3 | Nos7107_2520 or Nos7107_3121 or Nos7107_5429 | -
Uroporphyrinogen I carboxy-lyase | 4 H(+) + uroporphyrinogen I <-> 4 CO(2) + coproporphyrinogen I | intracellular | 4.1.1.37 | Nos7107_0122 | -
Hydroxymethylbilane hydro-lyase(cyclizing) | H2O + uroporphyrinogen III(8-) <-> preuroporphyrinogen(8-) | intracellular | 4.2.1.75 | Nos7107_4221 | -
porphobilinogen:(4-[2-carboxyethyl]-3-[carboxymethyl]pyrrol-2-yl)methyltransferase (hydrolysing) | H2O + 4 porphobilinogen(1-) <-> 4 NH4(+) + preuroporphyrinogen(8-) | intracellular | 2.5.1.61, 4.2.1.24, 4.3.1.8 | Nos7107_1936 | -
Magnesium-protoporphyrin IX chelatase | H2O + ATP + Mg(2+) + Protoporphyrin <-> 3 H(+) + ADP + phosphate + Mg-protoporphyrin | intracellular | 6.6.1.1 | Nos7107_0382 or Nos7107_0687 or Nos7107_3837 or Nos7107_5040 | -
R06268 | H2O + an oxidized electron acceptor + magnesium-protoporphyrin IX 13-monomethyl ester <-> AH2 + 131-hydroxy-magnesium-protoporphyrin IX 13-monomethyl ester | intracellular | - | Nos7107_1361 or Nos7107_5431 | -
R06269 | AH2 + 131-oxo-magnesium-protoporphyrin IX 13-monomethyl ester <-> an oxidized electron acceptor + 131-hydroxy-magnesium-protoporphyrin IX 13-monomethyl ester | intracellular | - | Nos7107_1361 or Nos7107_5431 | -
R06270 | AH2 + divinyl protochlorophyllide a <-> an oxidized electron acceptor + 131-oxo-magnesium-protoporphyrin IX 13-monomethyl ester | intracellular | - | Nos7107_1361 or Nos7107_5431 | -
Hemoglobin:oxygen oxidoreductase (alpha-methylene-oxydizing, hydroxylating) | Fe(3+) + 3 H2O + carbon monoxide(1+) + biliverdin(2-) + FAD + globin <-> FADH2 + 3 dioxygen + hemoglobin | intracellular | 1.14.99.3 | Nos7107_4171 or Nos7107_5430 | -
protoheme ferro-lyase (protoporphyrin-forming) | 2 H(+) + heme b <-> Fe(2+) + Protoporphyrin | intracellular | 4.99.1.1 | Nos7107_0094 or Nos7107_2734 | -
5-aminolevulinate hydro-lyase (adding 5-aminolevulinate and cyclizing; porphobilinogen-forming) | H(+) + 2 H2O + porphobilinogen(1-) <-> 2 5-aminolevulinate | intracellular | 4.2.1.24 | Nos7107_2442 | -
Precorrin 8X 11,12-methylmutase | H(+) + precorrin-8X(7-) <-> hydrogenobyrinate | intracellular | 5.4.1.2 | Nos7107_0372 or Nos7107_0441 or Nos7107_0489 | -
R05224 | 2 H2O + 2 ATP + 2 L-glutamine zwitterion + hydrogenobyrinate <-> 2 H(+) + 2 ADP + 2 L-glutamate + 2 phosphate + hydrogenobyrinate a,c-diamide | intracellular | 6.3.5.9 | Nos7107_2748 | -
cobyrinate:L-glutamine amido-ligase (ADP-forming) | 2 H(+) + 2 ADP + 2 L-glutamate + 2 phosphate + cob(II)yrinic acid a,c diamide(4-) <-> cob(II)yrinate(6-) + 2 H2O + 2 ATP + 2 L-glutamine zwitterion | intracellular | 6.3.5.11 | Nos7107_2748 | -
R05814 | cob(II)yrinate(6-) <-> cobalt-precorrin-8X | intracellular | 5.4.1.2 | Nos7107_0372 or Nos7107_0441 or Nos7107_0489 | -
R05225 | 4 H(+) + 4 ADP + adenosylcobyrate + 4 L-glutamate + 4 phosphate <-> adenosylcob(III)yrinate a,c-diamide + 4 H2O + 4 ATP + 4 L-glutamine zwitterion | intracellular | 6.3.5.10 | Nos7107_5126 | -
ATP:cob(I)yrinic acid-a,c-diamide Cobeta-adenosyltransferase | H(+) + ATP + Cob(I)yrinate a,c diamide <-> adenosylcob(III)yrinate a,c-diamide + triphosphate(4-) | intracellular | 2.5.1.17 | Nos7107_0524 or Nos7107_0628 or Nos7107_3104 | -
ATP:cobinamide Cobeta-adenosyltransferase | H(+) + cob(I)inamide + ATP <-> triphosphate(4-) + adenosylcobinamide | intracellular | 2.5.1.17 | Nos7107_0524 or Nos7107_0628 or Nos7107_3104 | -
R05221 | H(+) + ADP + adenosylcobinamide phosphate(1-) <-> ATP + adenosylcobinamide | intracellular | 2.7.1.156 | Nos7107_2032 | -
R06558 | H(+) + GTP + adenosylcobinamide <-> H(+) + GDP(2-) + adenosylcobinamide phosphate(1-) | intracellular | 2.7.1.156 | Nos7107_2032 | -
adenosylcobyric acid:(R)-1-aminopropan-2-yl phosphate ligase | H(+) + ADP + adenosylcobinamide phosphate(1-) + phosphate <-> (R)-1-ammoniopropan-2-yl phosphate(1-) + ATP + adenosylcobyrate | intracellular | 6.3.1.10 | Nos7107_2857 | -
adenosylcobyric acid:(R)-1-aminopropan-2-ol ligase (ADP-forming) | H(+) + adenosylcobinamide + ADP + phosphate <-> (2R)-2-hydroxypropylammonium + ATP + adenosylcobyrate | intracellular | 6.3.1.10 | Nos7107_2857 | -
adenosylcobinamide amidohydrolase | H2O + adenosylcobinamide <-> (2R)-2-hydroxypropylammonium + adenosylcobyrate | intracellular | 3.5.1.90 | Nos7107_2857 | -
hydrogenobyrinic-acid-a,c-diamide:cobalt cobalt-ligase (ADP-forming) | H2O + ATP + Co(2+) + hydrogenobyrinate a,c-diamide <-> 3 H(+) + ADP + phosphate + cob(II)yrinic acid a,c diamide(4-) | intracellular | 6.6.1.2 | Nos7107_4517 | -